# Glycine, serine and threonine metabolism - Staphylococcus aureus subsp. aureus FDAARGOS_5
KEGG pathway sauf00260
Organism: Staphylococcus aureus subsp. aureus FDAARGOS_5 (Prokaryotes > Bacteria > Bacilli > Staphylococcus)
Projected from a reference pathway through KEGG orthologs, so not all of it need apply to this organism.
Class: Metabolism > Amino acid metabolism

Threonine biosynthesis, aspartate => homoserine => threonine (module M00018, complete in this genome)
1) L-Aspartate => 4-Phospho-L-aspartate. ATP + L-Aspartate <=> ADP + 4-Phospho-L-aspartate (R00480, EC 2.7.2.4). Catalysed by aspartate kinase: X998_1337, X998_1400.
2) 4-Phospho-L-aspartate => L-Aspartate 4-semialdehyde. L-Aspartate 4-semialdehyde + Orthophosphate + NADP+ <=> 4-Phospho-L-aspartate + NADPH + H+ (R02291, EC 1.2.1.11). Catalysed by aspartate-semialdehyde dehydrogenase: X998_1401.
3) L-Aspartate 4-semialdehyde <=> L-Homoserine. L-Homoserine + NAD+ <=> L-Aspartate 4-semialdehyde + NADH + H+ (R01773, EC 1.1.1.3). Catalysed by homoserine dehydrogenase: X998_1338. Alternatively: L-Homoserine + NADP+ <=> L-Aspartate 4-semialdehyde + NADPH + H+ (R01775, EC 1.1.1.3). Catalysed by homoserine dehydrogenase: X998_1338.
4) L-Homoserine => O-Phospho-L-homoserine. ATP + L-Homoserine <=> ADP + O-Phospho-L-homoserine (R01771, EC 2.7.1.39). Catalysed by homoserine kinase: X998_1340.
5) O-Phospho-L-homoserine => L-Threonine. O-Phospho-L-homoserine + H2O <=> L-Threonine + Orthophosphate (R01466, EC 4.2.3.1). Catalysed by threonine synthase: X998_1339.

Betaine biosynthesis, choline => betaine (module M00555, complete in this genome)
1) Choline => Betaine aldehyde. Choline + Acceptor <=> Betaine aldehyde + Reduced acceptor (R01025, EC 1.1.99.1). Catalysed by choline dehydrogenase: betA (X998_2593).
2) Betaine aldehyde => Betaine. Betaine aldehyde + NAD+ + H2O <=> Betaine + NADH + 2 H+ (R02565, EC 1.2.1.8). Catalysed by betaine-aldehyde dehydrogenase: betB (X998_2594). Alternatively: Betaine aldehyde + NADP+ + H2O <=> Betaine + NADPH + 2 H+ (R02566, EC 1.2.1.8). Catalysed by betaine-aldehyde dehydrogenase: betB.

Glycine cleavage system (module M00621, complete in this genome)
1) Glycine + Lipoylprotein <=> [Protein]-S8-aminomethyldihydrolipoyllysine + CO2 (R03425, EC 1.4.4.2). Catalysed by glycine cleavage system P protein (glycine dehydrogenase) subunit 1: X998_1562; glycine cleavage system P protein (glycine dehydrogenase) subunit 2: X998_1561.
2) [Protein]-S8-aminomethyldihydrolipoyllysine + Tetrahydrofolate <=> Dihydrolipoylprotein + 5,10-Methylenetetrahydrofolate + Ammonia (R04125, EC 2.1.2.10). Catalysed by glycine cleavage system T protein (aminomethyltransferase): gcvT (X998_1563).
3) Dihydrolipoylprotein => Lipoylprotein. Dihydrolipoylprotein + NAD+ <=> Lipoylprotein + NADH + H+ (R03815, EC 1.8.1.4). Catalysed by dihydrolipoyl dehydrogenase: lpdA (X998_1094), lpdA (X998_1530).
4) From the substrate of step 2: Glycine + Tetrahydrofolate => Ammonia + 5,10-Methylenetetrahydrofolate. Glycine + Tetrahydrofolate + NAD+ <=> 5,10-Methylenetetrahydrofolate + Ammonia + CO2 + NADH + H+ (R01221, EC 1.4.1.27). Catalysed by glycine cleavage system P protein (glycine dehydrogenase) subunit 1: X998_1562; glycine cleavage system P protein (glycine dehydrogenase) subunit 2: X998_1561; dihydrolipoyl dehydrogenase: lpdA; glycine cleavage system T protein (aminomethyltransferase): gcvT; glycine cleavage system H protein: gcvH (X998_0856).

Further reactions
* Glycine <=> L-Serine. 5,10-Methylenetetrahydrofolate + Glycine + H2O <=> Tetrahydrofolate + L-Serine (R00945, EC 2.1.2.1). Catalysed by glycine hydroxymethyltransferase: X998_2092.
* L-Serine => Pyruvate. L-Serine <=> Pyruvate + Ammonia (R00220, EC 4.3.1.17, 4.3.1.19). Catalysed by L-serine dehydratase: sdaAA (X998_2513), sdaAB (X998_2514); threonine dehydratase: X998_1446, X998_2036.
* 3-Phospho-D-glycerate <=> 3-Phosphonooxypyruvate. 3-Phospho-D-glycerate + NAD+ <=> 3-Phosphonooxypyruvate + NADH + H+ (R01513, EC 1.1.1.95). Catalysed by D-3-phosphoglycerate dehydrogenase / 2-oxoglutarate reductase: X998_1739.
* L-Cystathionine <=> L-Cysteine. L-Cystathionine + H2O <=> L-Cysteine + Ammonia + 2-Oxobutanoate (R01001, EC 4.4.1.1). Catalysed by cystathionine gamma-lyase / homocysteine desulfhydrase: X998_0487.
* L-Threonine <=> Glycine. L-Threonine <=> Glycine + Acetaldehyde (R00751, EC 4.1.2.48). Catalysed by threonine aldolase: X998_1326.
* Glycine <=> L-2-Amino-3-oxobutanoic acid. Acetyl-CoA + Glycine <=> CoA + L-2-Amino-3-oxobutanoic acid (R00371, EC 2.3.1.29). Catalysed by glycine C-acetyltransferase: X998_0591.
* Glycine <=> L-Allothreonine. L-Allothreonine <=> Glycine + Acetaldehyde (R06171, EC 4.1.2.48). Catalysed by threonine aldolase: X998_1326.
* L-Threonine => 2-Oxobutanoate. L-Threonine <=> 2-Oxobutanoate + Ammonia (R00996, EC 4.3.1.19). Catalysed by threonine dehydratase: X998_1446, X998_2036.
* L-Serine => L-Tryptophan. L-Serine + Indoleglycerol phosphate <=> L-Tryptophan + D-Glyceraldehyde 3-phosphate + H2O (R02722, EC 4.2.1.20). Catalysed by tryptophan synthase alpha chain: X998_1381; tryptophan synthase beta chain: trpB (X998_1380).
* D-Glycerate => 2-Phospho-D-glycerate. D-Glycerate + ATP <=> 2-Phospho-D-glycerate + ADP (R08572, EC 2.7.1.165). Catalysed by glycerate 2-kinase: X998_0789, X998_2417.
* 2-Phospho-D-glycerate <=> 3-Phospho-D-glycerate (R01518, EC 5.4.2.11, 5.4.2.12). Catalysed by 2,3-bisphosphoglycerate-dependent phosphoglycerate mutase: X998_0433, gpmA (X998_2401); 2,3-bisphosphoglycerate-independent phosphoglycerate mutase: X998_0823.

Modules complete in this genome
* Threonine biosynthesis, aspartate => homoserine => threonine (M00018)
* Betaine biosynthesis, choline => betaine (M00555)
* Glycine cleavage system (M00621)
